AGORA2 Staphylococcus aureus M0213: ROS detoxification
Organism: Staphylococcus aureus M0213
3 reactions and 8 genes.

reaction | equation | compartment | EC | gene rule | PMID
Superoxide Dismutase | 2 proton + 2 superoxide => Hydrogen peroxide + O2 | cytosol | 1.15.1.1 | (B955_RS08795 or B955_RS15575) or (B955_RS15575 or B955_RS08795) | -
hydrogen peroxide reductase (thioredoxin) | Hydrogen peroxide + Reduced thioredoxin => 2 Water + Oxidized thioredoxin | cytosol | 1.11.1.7 | B955_RS12055 or B955_RS07320 or B955_RS12025 or B955_RS13565 or B955_RS04460 | -
Hydrogen-Peroxide:Hydrogen-Peroxide Oxidoreductase Ec:1.11.1.6 | 2 Hydrogen peroxide => 2 Water + O2 | cytosol | 1.11.1.6 | B955_RS14525 | -

Genes: B955_RS08795, B955_RS15575, B955_RS12055, B955_RS07320, B955_RS12025, B955_RS13565, B955_RS04460, B955_RS14525